Vitamin B12 metabolism in Streptococcus pneumoniae GA47360
Subsystem of AGORA2 Streptococcus pneumoniae GA47360, a genome-scale metabolic model of Streptococcus pneumoniae GA47360, version 2.01. It holds 11 reactions and 1 gene.

reaction | equation | compartment | EC | gene rule | PMID
adenosylcobyric acid synthase (glutamine-hydrolysing) | Adenosyl cobyrinate diamide + 4 ATP + 4 L-glutamine + 4 H2O => adenosyl-cobyric acid + 4 ADP + 4 L-glutamate + 4 H+ + 4 phosphate | cytosol | 6.3.5.10 | 760833.3.1548.peg | -
Cobinamide adenyltransferase | ATP + Cobinamide + H+ <=> Adenosyl cobinamide + triphosphate(5-) | cytosol | 2.5.1.17 | - | -
Adenosyl cobinamide kinase | Adenosyl cobinamide + ATP => Adenosyl cobinamide phosphate + ADP + H+ | cytosol | 2.7.1.156 | - | -
Adenosyl cobinamide phosphate guanyltransferase | Adenosyl cobinamide phosphate + GTP + H+ => Adenosine-GDP-cobinamide + Diphosphate | cytosol | 2.7.1.156 | - | -
Adenosylcobalamin 5-phosphate synthase | Adenosine-GDP-cobinamide + N1-(alpha-D-ribosyl)-5,6-dimethylbenzimidazole => Adenosylcobalamin + GMP + H+ | cytosol | 3.1.3.73 | - | -
Oxygen Independent coproporphyrinogen-III oxidase | 2 S-Adenosyl-L-methionine + Coproporphyrinogen III => 2 CO2 + 2 5-Deoxyadenosine + 2 L-methionine + Protoporphyrinogen IX | cytosol | 1.3.99.22 | - | -
protoporphyrinogen oxidase (anaerobic) | 3 Fumarate + Protoporphyrinogen IX => Protoporphyrin + 3 Succinate | cytosol | 1.3.3.4 | - | -
alpha-ribazole 5-phosphate phosphatase | N1-(5-Phospho-alpha-D-ribosyl)-5,6-dimethylbenzimidazole + H2O => phosphate + N1-(alpha-D-ribosyl)-5,6-dimethylbenzimidazole | cytosol | 3.1.3.- | - | -
uroporphyrinogen methyltransferase | 2 S-Adenosyl-L-methionine + Uroporphyrinogen III => 2 S-Adenosyl-L-homocysteine + dihydrosirohydrochlorin + H+ | cytosol | 2.1.1.107 | - | -
sirohydrochlorin dehydrogenase (NAD) | dihydrosirohydrochlorin + NAD+ => H+ + NADH + sirohydrochlorin | cytosol | 1.3.1.76, 2.1.1.107 | - | -
sirohydrochlorin ferrochelatase | Fe2+ + sirohydrochlorin => 3 H+ + Siroheme | cytosol | 2.1.1.107, 1.3.1.76, 4.99.1.4 | - | -